# De Novo Triacylglycerol Biosynthesis TG(18:4(6Z,9Z,12Z,15Z)/22:0/22:6(4Z,7Z,10Z,13Z,16Z,19Z)) (SMP0067395, PW068405)

Organism: Mus musculus
Category: Metabolic
Propagated by homology from PW026672

## Description
A triglyceride (TG, triacylglycerol, TAG, or triacylglyceride) is an ester derived from glycerol and three fatty acids. Triglycerides are the main constituents of body fat in humans and other animals, as well as vegetable fat. They are also present in the blood to enable the bidirectional transference of adipose fat and blood glucose from the liver, and are a major component of human skin oils (Wikipedia). De novo biosynthesis of triglycerides is also known as the phosphatidic acid pathway, and it is mainly associated with the liver and adipose tissue. All membrane-localized enzymes are coloured dark green in the image. First, dihydroxyacetone phosphate (or glycerone phosphate) from glycolysis is used by the cytosolic enzyme glycerol-3-phosphate dehydrogenase [NAD(+)] to synthesize sn-glycerol 3-phosphate. Second, the mitochondrial outer membrane enzyme glycerol-3-phosphate acyltransferase esterifies an acyl-group to the sn-1 position of sn-glycerol 3-phosphate to form 1-acyl-sn-glycerol 3-phosphate (lysophosphatidic acid or LPA). The next three steps are localized to the endoplasmic reticulum membrane. The enzyme 1-acyl-sn-glycerol-3-phosphate acyltransferase converts LPA into phosphatidic acid (1,2-diacyl-sn-glycerol 3-phosphate) by esterifying an acyl-group to the sn-2 position of the glycerol backbone. Next, magnesium-dependent phosphatidate phosphatase catalyzes the conversion of phosphatidic acid into diacylglycerol. Last, the enzyme diacylglycerol O-acyltransferase synthesizes triacylglycerol from diacylglycerol and a fatty acyl-CoA.

## Proteins
Diacylglycerol O-acyltransferase 1 (Dgat1, Q9Z2A7); Glycerol-3-phosphate acyltransferase 1, mitochondrial (Gpam, Q61586); Phosphatidate phosphatase LPIN1 (Lpin1, Q91ZP3); 1-acyl-sn-glycerol-3-phosphate acyltransferase beta (Agpat2, Q8K3K7); Glycerol-3-phosphate dehydrogenase [NAD(+)], cytoplasmic (Gpd1, P13707)

## Metabolites
Coenzyme A; DG(18:4(6Z,9Z,12Z,15Z)/22:0/0:0); Dihydroxyacetone phosphate; Docosahexaenoyl-CoA; Docosanoyl-CoA; Glycerol 3-phosphate; Hydrogen Ion; LPA(18:4(6Z,9Z,12Z,15Z)/0:0); NAD; NADH; PA(18:4(6Z,9Z,12Z,15Z)/22:0); Phosphate; Stearidonoyl-CoA; TG(18:4(6Z,9Z,12Z,15Z)/22:0/22:6(4Z,7Z,10Z,13Z,16Z,19Z)); Water

## Steps
1. NADH + Dihydroxyacetone phosphate + Hydrogen Ion => NAD + Glycerol 3-phosphate; catalyst: Glycerol-3-phosphate dehydrogenase [NAD(+)], cytoplasmic (Gpd1)
2. Glycerol 3-phosphate + Stearidonoyl-CoA => Coenzyme A + LPA(18:4(6Z,9Z,12Z,15Z)/0:0); catalyst: Glycerol-3-phosphate acyltransferase 1, mitochondrial (Gpam)
3. Transport: LPA(18:4(6Z,9Z,12Z,15Z)/0:0) [Mitochondrial Outer Membrane] => LPA(18:4(6Z,9Z,12Z,15Z)/0:0) [Endoplasmic Reticulum Membrane]
4. Docosanoyl-CoA + LPA(18:4(6Z,9Z,12Z,15Z)/0:0) => Coenzyme A + PA(18:4(6Z,9Z,12Z,15Z)/22:0); catalyst: 1-acyl-sn-glycerol-3-phosphate acyltransferase beta (Agpat2)
5. Water + PA(18:4(6Z,9Z,12Z,15Z)/22:0) => DG(18:4(6Z,9Z,12Z,15Z)/22:0/0:0) + Phosphate; catalyst: Phosphatidate phosphatase LPIN1 (Lpin1)
6. DG(18:4(6Z,9Z,12Z,15Z)/22:0/0:0) + Docosahexaenoyl-CoA => Coenzyme A + TG(18:4(6Z,9Z,12Z,15Z)/22:0/22:6(4Z,7Z,10Z,13Z,16Z,19Z)); catalyst: Diacylglycerol O-acyltransferase 1 (Dgat1)

## Linked pathways
Glycolysis via Dihydroxyacetone phosphate

## References
PMID 8944226